AGORA2 Clostridium jeddahense JCD: Fatty acid oxidation
Organism: Clostridium jeddahense JCD
8 reactions and 6 genes.

1. acetyl-CoA C-acyltransferase (butanoyl-CoA) (r), EC 2.3.1.16
   Acetyl-CoA + Butanoyl-CoA <-> 3-Oxohexanoyl-CoA + CoA  (cytosol)
   Genes: (TY09_RS08145 or TY09_RS07315 or TY09_RS00695) or (TY09_RS00695 or TY09_RS08145 or TY09_RS07315)

2. acetyl-CoA C-acyltransferase (hexanoyl-CoA) (r), EC 2.3.1.16
   Acetyl-CoA + Hexanoyl-CoA (n-C6:0CoA) <-> 3-Oxooctanoyl-CoA + CoA  (cytosol)
   Genes: TY09_RS00695 or TY09_RS08145 or TY09_RS07315

3. acetyl-CoA C-acyltransferase (octanoyl-CoA) (r), EC 2.3.1.16
   Acetyl-CoA + Octanoyl-CoA (n-C8:0CoA) <-> 3-Oxodecanoyl-CoA + CoA  (cytosol)
   Genes: TY09_RS00695 or TY09_RS07315 or TY09_RS08145

4. acetyl-CoA C-acyltransferase (decanoyl-CoA) (r), EC 2.3.1.16
   Acetyl-CoA + Decanoyl-CoA (n-C10:0CoA) <-> 3-Oxododecanoyl-CoA + CoA  (cytosol)
   Genes: TY09_RS07315 or TY09_RS08145 or TY09_RS00695

5. acetyl-CoA C-acyltransferase (dodecanoyl-CoA) (r), EC 2.3.1.16
   Acetyl-CoA + Dodecanoyl-CoA (n-C12:0CoA) <-> 3-Oxotetradecanoyl-CoA + CoA  (cytosol)
   Genes: TY09_RS00695 or TY09_RS07315 or TY09_RS08145

6. acetyl-CoA C-acyltransferase (tetradecanoyl-CoA) (r), EC 2.3.1.16
   Acetyl-CoA + Tetradecanoyl-CoA (n-C14:0CoA) <-> 3-oxopalmitoyl-CoA(4-) + CoA  (cytosol)
   Genes: TY09_RS08145 or TY09_RS07315 or TY09_RS00695

7. Acetyl Coenzyme A Acp Transacylase, EC 2.3.1.38
   acyl carrier protein + Acetyl-CoA <-> Acetyl-ACP + CoA  (cytosol)
   Genes: TY09_RS06570 and TY09_RS06545

8. Malonyl Coenzyme A-Acp Transacylase, EC 2.3.1.85
   acyl carrier protein + Malonyl-CoA <-> CoA + Malonyl-[acyl-carrier protein]  (cytosol)
   Genes: TY09_RS06560